One subsystem of AGORA2 Clostridioides difficile QCD 63q42, a genome-scale metabolic model of Clostridioides difficile QCD 63q42, version 2.01: 9 reactions and 12 genes.

1. 4-Hydroxy-L-threonine synthase, EC 4.2.3.1
   Water + O-Phospho-4-hydroxy-L-threonine => 4-Hydroxy-L-threonine + hydrogenphosphate  (cytosol)
   Genes: WP_009897260.1 or QAB_RS0212890

2. 4-Hydroxy-L-threonine decarboxylase
   4-Hydroxy-L-threonine + proton <=> 3-Aminopropane-1,2-diol + Carbon dioxide  (cytosol)
   Genes: WP_009897704.1

3. Erythrose 4-phosphate dehydrogenase, EC 1.2.1.72
   D-Erythrose 4-phosphate + Water + Nicotinamide adenine dinucleotide <=> 4-Phospho-D-erythronate + 2 proton + Nicotinamide adenine dinucleotide - reduced  (cytosol)
   Genes: 479831.4.1025.peg

4. Pyridoxamine Kinase, EC 2.7.1.35
   ATP + Pyridoxamine => ADP + proton + Pyridoxamine 5-phosphate  (cytosol)
   Genes: QAB_RS0208450 or (QAB_RS0212895 or thrB)

5. Pyridoxamine 5-Phosphate Oxidase, EC 1.4.3.5
   Water + O2 + Pyridoxamine 5-phosphate => Hydrogen peroxide + Ammonium + Pyridoxal 5-phosphate  (cytosol)
   Genes: WP_032506955.1

6. Pyridoxal Dehydrogenase, EC 1.2.3.8
   Water + O2 + Pyridoxal => 4-pyridoxate + Hydrogen peroxide  (cytosol)
   Genes: WP_009897245.1 or WP_003435106.1 or WP_003434362.1

7. Pyridoxal Kinase, EC 2.7.1.35
   ATP + Pyridoxal => ADP + proton + Pyridoxal 5-phosphate  (cytosol)
   Genes: 479831.4.509_11.peg

8. Pyridoxine Kinase, EC 2.7.1.35
   ATP + Pyridoxine => ADP + proton + Pyridoxine 5-phosphate  (cytosol)
   Genes: QAB_RS0208450 or (thrB or QAB_RS0212895)

9. pyridoxine 5-phosphate oxidase (anaerboic, EC 1.4.3.5
   Nicotinamide adenine dinucleotide + Pyridoxine 5-phosphate => proton + Nicotinamide adenine dinucleotide - reduced + Pyridoxal 5-phosphate  (cytosol)

Genes: WP_009897260.1, QAB_RS0212890, 479831.4.1025.peg, WP_009897704.1, WP_032506955.1, QAB_RS0208450, QAB_RS0212895, thrB, WP_009897245.1, WP_003435106.1, WP_003434362.1, 479831.4.509_11.peg

Subsystem: Vitamin B6 metabolism